One subsystem of Generated from BioCyc Pathway/Genome Database (SystemsBioinformatics/pub-data), a genome-scale metabolic model of an organism or community that the file does not name: 4 reactions and 1 gene.

1. rxn05120, EC 2.5.1.141
   ferroheme b + (2E,6E)-farnesyl diphosphate + H2O -> ferroheme o + diphosphate  (CCO-CYTOSOL)
   Genes: BP3735
   Note: BIOCYC: HEMEOSYN-RXN

2. RXN-18428
   ferroheme o + a reduced electron acceptor + oxygen -> ferroheme i + an oxidized electron acceptor + H2O  (CCO-CYTOSOL)
   Note: BIOCYC: RXN-18428

3. RXN-18430
   ferroheme i + a reduced electron acceptor + oxygen -> hydroxyferroheme i + an oxidized electron acceptor + H2O  (CCO-CYTOSOL)
   Note: BIOCYC: RXN-18430

4. RXN-18431
   hydroxyferroheme i -> ferroheme a + H2O  (CCO-CYTOSOL)
   Note: BIOCYC: RXN-18431

Subsystem: heme a biosynthesis